One subsystem of CC (cumbof/muODE), a genome-scale metabolic model of an organism or community that the file does not name: 11 reactions and 10 genes.

1. 1-(5-phospho-D-ribosyl)-ATP:diphosphate phospho-alpha-D-ribosyl-transferase, EC 2.4.2.17
   ATP + PRPP -> PPi + H+ + Phosphoribosyl-ATP  (cytosol)
   Genes: CP102277_1_1509

2. Phosphoribosyl-ATP pyrophosphohydrolase, EC 3.6.1.31
   H2O + Phosphoribosyl-ATP -> PPi + 2 H+ + Phosphoribosyl-AMP  (cytosol)
   Genes: CP102277_1_1512

3. 1-(5-phospho-D-ribosyl)-AMP 1,6-hydrolase, EC 3.5.4.19
   H2O + Phosphoribosyl-AMP <-> phosphoribosylformiminoaicar-phosphate  (cytosol)
   Genes: CP102277_1_1512

4. N-(5'-Phospho-D-ribosylformimino)-5-amino-1- (5''-phospho-D-ribosyl)-4-imidazolecarboxamide ketol-isomerase, EC 5.3.1.16
   H+ + phosphoribosylformiminoaicar-phosphate <-> phosphoribulosylformimino-AICAR-phosphate  (cytosol)
   Genes: CP102277_1_1512 or CP102277_1_2163

5. Imidazole-glycerol-3-phosphate synthase, EC 4.3.2.10
   2 H+ + L-Glutamate + D-erythro-imidazol-glycerol-phosphate + AICAR <-> L-Glutamine + phosphoribulosylformimino-AICAR-phosphate  (cytosol)
   Genes: CP102277_1_633 and CP102277_1_634

6. L-Histidinol-phosphate phosphohydrolase, EC 3.1.3.15
   H2O + L-histidinol-phosphate -> Phosphate + L-Histidinol  (cytosol)
   Genes: CP102277_1_1291 or CP102277_1_1319

7. L-Histidinol:NAD+ oxidoreductase, EC 1.1.1.23
   H2O + 2 NAD + L-Histidinol -> 3 H+ + 2 NADH + L-Histidine  (cytosol)
   Genes: CP102277_1_1510

8. L-Histidinol:NAD+ oxidoreductase, EC 1.1.1.23
   NAD + L-Histidinol <-> H+ + NADH + L-Histidinal  (cytosol)
   Genes: CP102277_1_1510

9. L-Histidinal:NAD+ oxidoreductase, EC 1.1.1.23
   H2O + NAD + L-Histidinal -> 2 H+ + NADH + L-Histidine  (cytosol)
   Genes: CP102277_1_1510

10. 5-Amino-2-oxopentanoate:2-oxoglutarate aminotransferase, EC 2.6.1.9
   2-Oxoglutarate + L-histidinol-phosphate <-> L-Glutamate + imidazole acetol-phosphate  (cytosol)
   Genes: CP102277_1_1078

11. D-erythro-1-(Imidazol-4-yl)glycerol 3-phosphate hydro-lyase, EC 4.2.1.19
   D-erythro-imidazol-glycerol-phosphate -> H2O + imidazole acetol-phosphate  (cytosol)
   Genes: CP102277_1_1511

Subsystem: L-histidine biosynthesis